One subsystem of S62_minglc_871_04-11-2021 (andreas-wagner-uzh/community-assembly-2022), a genome-scale metabolic model of an organism or community that the file does not name: 3 reactions.
The model file names no subsystems; reactions are grouped by the subsystem or pathway that their identifiers have in BiGG, VMH, KEGG or MetaCyc, so a group may be only a fragment of its pathway.

reaction | equation | compartment | EC | gene rule | PMID
hypotaurine:NAD+ oxidoreductase | H2O + NAD + Hypotaurine → NADH + H+ + taur | cytosol | - | - | -
Taurine:2-oxoglutarate aminotransferase | 2-Oxoglutarate + taur ⇌ L-Glutamate + Sulfoacetaldehyde | cytosol | - | - | -
acetyl-phosphate:sulfite S-acetyltransferase (acyl-phosphate | Phosphate + Sulfoacetaldehyde → Sulfite + actp | cytosol | - | - | -

Subsystem: Taurine and hypotaurine metabolism